AGORA2 Staphylococcus aureus M0792, a genome-scale metabolic model of Staphylococcus aureus M0792: subsystems with one or two reactions

Polycyclic aromatic hydrocarbon degradation
- 1-Hydroxy-2-naphthoate + 2 H+ + NADH + O2 => 1,2-Naphthalenediol + CO2 + H2O + NAD+ in the cytosol. Salicylate hydroxylase (EC 1.14.13.1), encoded by B462_RS15635.
- H+ + NADH + O2 + Salicylic acid, o-Hydroxybenzoic acid => Catechol + CO2 + H2O + NAD+ in the cytosol. salicylate,NADH:oxygen oxidoreductase (1-hydroxylating, decarboxylating) (EC 1.14.13.1), encoded by B462_RS15635.

Benzoate degradation
- 2-Hydroxymuconate <=> 4-Oxalocrotonate in the cytosol. 4-oxalocrotonate tautomerase (EC 5.3.2.6), encoded by B462_RS10650.

Vitamin B6 metabolism
- H2O + O-Phospho-4-hydroxy-L-threonine => 4-Hydroxy-L-threonine + phosphate in the cytosol. 4-Hydroxy-L-threonine synthase (EC 4.2.3.1), encoded by B462_RS10490.
- Glyceraldehyde 3-phosphate + L-glutamine + D-ribulose 5-phosphate(2-) => L-glutamate + 3 H2O + H+ + phosphate + Pyridoxal 5-phosphate in the cytosol. Pyridoxine biosynthesis glutamine amidotransferase (EC 2.4.2.-), encoded by B462_RS06435 or B462_RS06430.

Aminobenzoate degradation
- 4-nitrophenyl phosphate(2-) + H2O => H+ + phosphate + 4-Hydroxynitrobenzene, p-Nitrophenol in the cytosol. 4-Nitrophenyl phosphate phosphohydrolase (EC 3.1.3.1, 3.1.3.2, 3.1.3.41), encoded by B462_RS17225.
- Benzamide + H2O => benzoate + Ammonium in the cytosol. Acylamide aminohydrolase (EC 3.5.1.4), encoded by B462_RS14295.

Methane metabolism
- formaldehyde + D-ribulose 5-phosphate(2-) <=> D-arabino-6-Phospho-hex-3-ulose in the cytosol. D-arabino-3-Hexulose 6-phosphate formaldehyde-lyase (EC 4.1.2.43), encoded by B462_RS06680.
- D-arabino-6-Phospho-hex-3-ulose <=> D-Fructose 6-phosphate in the cytosol. 6-phospho-3-hexuloisomerase (EC 5.3.1.27), encoded by B462_RS06685.

Oxidative phosphorylation
- 4 H+ [cytosol] + 0.5 O2 [cytosol] + Ubiquinol-8 [cytosol] => H2O [cytosol] + 4 H+ [extracellular space] + Ubiquinone-8 [cytosol]. Cytochrome Cbb3 oxidase (Ubiquinol) (EC 1.10.3.10), encoded by 1213726.3.957_10.peg or 1213726.3.958_9.peg or 1213726.3.959_11.peg or 1213726.3.960_12.peg.
- H2O + Diphosphate => H+ + 2 phosphate in the cytosol. Inorganic Diphosphatase (EC 3.6.1.1), encoded by B462_RS13815.

tRNA Charging
- L-Glutamyl-tRNA(Glu) + H+ + NADPH => L-Glutamate 1-semialdehyde + NADP+ + tRNA (Glu) in the cytosol. glutamyl-tRNA reductase (EC 1.2.1.70), encoded by B462_RS12430.
- ATP + L-glutamate + tRNA (Glu) => AMP + L-Glutamyl-tRNA(Glu) + Diphosphate in the cytosol. Glutamyl-tRNA synthetase (EC 6.1.1.17), encoded by B462_RS06475.

Miscellaneous
- CO2 + H2O <=> H+ + Bicarbonate in the cytosol. Carboxylic Acid Dissociation (EC 4.2.1.1), no gene assigned.

Selenoamino acid metabolism
- H2O + selenomethionine <=> 2-Oxobutanoate + Methaneselenol + Ammonium in the cytosol. Cystathionine Gamma-Lyase (EC 4.4.1.1), encoded by 1213726.3.384.peg.

Biosynthesis of siderophore group nonribosomal peptides
- H2O + Isochorismate => 2,3-Dihydro-2,3-dihydroxybenzoate + Pyruvate in the cytosol. isochorismatase (EC 3.3.2.1), encoded by B462_RS17315.

Nitrogen metabolism
- NADH + 2 Nitric oxide + 2 O2 => H+ + NAD+ + 2 Nitrate in the cytosol. nitric oxide dioxygenase (EC 1.14.12.17), encoded by 1213726.3.188_88.peg.
- NADPH + 2 Nitric oxide + 2 O2 => H+ + NADP+ + 2 Nitrate in the cytosol. nitric oxide dioxygenase (EC 1.14.12.17), encoded by 1213726.3.188_88.peg.

Lipoate metabolism
- ATP + Lipoate <=> lipoyl-AMP(1-) + Diphosphate in the cytosol. RE1944 (EC 2.3.1.65), encoded by B462_RS05520 or B462_RS08885.

Sulfur metabolism
- 5 H+ + 3 NADPH + Sulfite => 3 H2O + Hydrogen sulfide + 3 NADP+ in the cytosol. sulfite reductase (NADPH2) (EC 1.8.1.2), encoded by 1213726.3.2577_15.peg.
- H+ + NADPH + Oxidized thioredoxin <=> NADP+ + Reduced thioredoxin in the cytosol. Thioredoxin reductase (EC 1.8.1.9), encoded by B462_RS15970 or B462_RS11215 or B462_RS07630.

Others
- H2O + Peptide-L-methionine + Oxidized thioredoxin <=> Peptide-L-methionine (R)-S-oxide + Reduced thioredoxin in the cytosol. Peptide-methionine thioredoxin-disulfide S-oxidoreductase, encoded by B462_RS10950.